model_acidophilus_test (BioSystemsUM/biomeneco): Glycerophospholipid metabolism
Organism: an organism or community that the file does not name
91 reactions.

1. sn-Glycerol 1-phosphate + NADP+ <=> Glycerone phosphate + NADPH + H+ (R05680_in), EC 1.1.1.261
   NADP+ + sn-Glycerol 1-phosphate ⇌ H+ + Glycerone phosphate + NADPH  (inside)

2. sn-Glycerol 1-phosphate + NAD+ <=> Glycerone phosphate + NADH + H+ (R05679_in), EC 1.1.1.261
   NAD+ + sn-Glycerol 1-phosphate ⇌ H+ + Glycerone phosphate + NADH  (inside)

3. sn-Glycerol 3-phosphate + NADP+ <=> Glycerone phosphate + NADPH + H+ (R00844_in), EC 1.1.1.94
   sn-Glycerol 3-phosphate + NADP+ ⇌ H+ + Glycerone phosphate + NADPH  (inside)

4. sn-Glycerol 3-phosphate + FAD <=> Glycerone phosphate + FADH2 (R00848_in), EC 1.1.5.3
   sn-Glycerol 3-phosphate + FAD ⇌ Glycerone phosphate + FADH2  (inside)

5. sn-Glycerol 3-phosphate + NAD+ <=> Glycerone phosphate + NADH + H+ (R00842_in), EC 1.1.1.8, 1.1.1.94
   sn-Glycerol 3-phosphate + NAD+ ⇌ H+ + Glycerone phosphate + NADH  (inside)

6. Acyl-CoA + Glycerone phosphate <=> CoA + Acylglycerone phosphate (R01013_in), EC 2.3.1.42
   Glycerone phosphate + Acyl-CoA ⇌ Acylglycerone phosphate + CoA  (inside)

7. 1-Acyl-sn-glycerol 3-phosphate + NADP+ <=> Acylglycerone phosphate + NADPH + H+ (R02756_in), EC 1.1.1.101
   1-Acyl-sn-glycerol 3-phosphate + NADP+ ⇌ H+ + Acylglycerone phosphate + NADPH  (inside)

8. sn-Glycerol 3-phosphate + Oxygen <=> Glycerone phosphate + Hydrogen peroxide (R00846_in), EC 1.1.3.21
   Oxygen + sn-Glycerol 3-phosphate ⇌ Glycerone phosphate + Hydrogen peroxide  (inside)

9. sn-Glycerol 1-phosphate + all-trans-Heptaprenyl diphosphate <=> Heptaprenylglyceryl phosphate + Diphosphate (R12699_in)
   all-trans-Heptaprenyl diphosphate + sn-Glycerol 1-phosphate ⇌ Diphosphate + Heptaprenylglyceryl phosphate  (inside)

10. Heptaprenylglyceryl phosphate + H2O <=> Heptaprenylglycerol + Orthophosphate (R12700_in)
   H2O + Heptaprenylglyceryl phosphate ⇌ Heptaprenylglycerol + Orthophosphate  (inside)

11. Heptaprenylglycerol + 2 Acetyl-CoA <=> Diacetylheptaprenylglycerol + 2 CoA (R12701_in)
   Heptaprenylglycerol + 2 Acetyl-CoA ⇌ Diacetylheptaprenylglycerol + 2 CoA  (inside)

12. 2,3-Bis-(O-phytanyl)-sn-glycerol 1-phosphate + 8 NADP+ <=> 2,3-Bis-O-(geranylgeranyl)glycerol 1-phosphate + 8 NADPH + 8 H+ (R10326_in), EC 1.3.1.101
   8 NADP+ + 2,3-Bis-(O-phytanyl)-sn-glycerol 1-phosphate ⇌ 8 H+ + 8 NADPH + 2,3-Bis-O-(geranylgeranyl)glycerol 1-phosphate  (inside)

13. CTP + 2,3-Bis-O-(geranylgeranyl)glycerol 1-phosphate <=> Diphosphate + CDP-2,3-bis-O-(geranylgeranyl)-sn-glycerol (R08966_in), EC 2.7.7.67
   2,3-Bis-O-(geranylgeranyl)glycerol 1-phosphate + CTP ⇌ Diphosphate + CDP-2,3-bis-O-(geranylgeranyl)-sn-glycerol  (inside)

14. CDP-2,3-bis-O-(geranylgeranyl)-sn-glycerol + L-Serine <=> CMP + 2,3-Bis-O-(geranylgeranyl)-sn-glycero-1-phospho-L-serine (R10255_in), EC 2.7.8.38
   L-Serine + CDP-2,3-bis-O-(geranylgeranyl)-sn-glycerol ⇌ 2,3-Bis-O-(geranylgeranyl)-sn-glycero-1-phospho-L-serine + CMP  (inside)

15. 2,3-Bis-(O-phytanyl)-sn-glycerol 1-phosphate + 8 NAD+ <=> 2,3-Bis-O-(geranylgeranyl)glycerol 1-phosphate + 8 NADH + 8 H+ (R10325_in), EC 1.3.1.101
   8 NAD+ + 2,3-Bis-(O-phytanyl)-sn-glycerol 1-phosphate ⇌ 8 H+ + 8 NADH + 2,3-Bis-O-(geranylgeranyl)glycerol 1-phosphate  (inside)

16. Geranylgeranyl diphosphate + 3-(O-Geranylgeranyl)-sn-glycerol 1-phosphate <=> Diphosphate + 2,3-Bis-O-(geranylgeranyl)glycerol 1-phosphate (R04520_in), EC 2.5.1.42
   Geranylgeranyl diphosphate + 3-(O-Geranylgeranyl)-sn-glycerol 1-phosphate ⇌ Diphosphate + 2,3-Bis-O-(geranylgeranyl)glycerol 1-phosphate  (inside)

17. Geranylgeranyl diphosphate + sn-Glycerol 1-phosphate <=> Diphosphate + 3-(O-Geranylgeranyl)-sn-glycerol 1-phosphate (R04158_in), EC 2.5.1.41
   Geranylgeranyl diphosphate + sn-Glycerol 1-phosphate ⇌ Diphosphate + 3-(O-Geranylgeranyl)-sn-glycerol 1-phosphate  (inside)

18. Triethanolamine <=> Diethanolamine + Acetaldehyde (R05382_in)
   Triethanolamine ⇌ Acetaldehyde + Diethanolamine  (inside)

19. Ethanolamine + Acetaldehyde <=> Diethanolamine (R05381_in)
   Ethanolamine + Acetaldehyde ⇌ Diethanolamine  (inside)

20. Ethanolamine <=> Acetaldehyde + Ammonia (R00749_in), EC 4.3.1.7
   Ethanolamine ⇌ Ammonia + Acetaldehyde  (inside)

21. Ethanolamine phosphate + H2O <=> Acetaldehyde + Ammonia + Orthophosphate (R00748_in), EC 4.2.3.2
   H2O + Ethanolamine phosphate ⇌ Ammonia + Acetaldehyde + Orthophosphate  (inside)

22. 2-Acyl-sn-glycero-3-phosphocholine + H2O <=> sn-Glycero-3-phosphocholine + Fatty acid (R02747_in), EC 3.1.1.5
   H2O + 2-Acyl-sn-glycero-3-phosphocholine ⇌ Fatty acid + sn-Glycero-3-phosphocholine  (inside)

23. Phosphatidylserine + H2O <=> 2-Acyl-sn-glycero-3-phosphoserine + Fatty acid (R04034_in), EC 3.1.1.32, 3.1.1.111
   H2O + Phosphatidylserine ⇌ Fatty acid + 2-Acyl-sn-glycero-3-phosphoserine  (inside)

24. Cardiolipin + H2O <=> Monolysocardiolipin + Fatty acid (R09038_in)
   H2O + Cardiolipin ⇌ Monolysocardiolipin + Fatty acid  (inside)

25. Phosphatidylcholine + H2O <=> 2-Acyl-sn-glycero-3-phosphocholine + Fatty acid (R01316_in), EC 3.1.1.32
   H2O + Phosphatidylcholine ⇌ 2-Acyl-sn-glycero-3-phosphocholine + Fatty acid  (inside)

26. 1-Acyl-sn-glycero-3-phosphocholine + H2O <=> sn-Glycero-3-phosphocholine + Fatty acid (R02746_in), EC 3.1.1.5
   H2O + 1-Acyl-sn-glycero-3-phosphocholine ⇌ Fatty acid + sn-Glycero-3-phosphocholine  (inside)

27. 1-Acyl-sn-glycero-3-phosphoethanolamine + H2O <=> Fatty acid + sn-Glycero-3-phosphoethanolamine (R03416_in), EC 3.1.1.5
   H2O + 1-Acyl-sn-glycero-3-phosphoethanolamine ⇌ Fatty acid + sn-Glycero-3-phosphoethanolamine  (inside)

28. Phosphatidylethanolamine + H2O <=> 2-Acyl-sn-glycero-3-phosphoethanolamine + Fatty acid (R02054_in), EC 3.1.1.32
   Phosphatidylethanolamine + H2O ⇌ 2-Acyl-sn-glycero-3-phosphoethanolamine + Fatty acid  (inside)

29. Phosphatidylethanolamine + H2O <=> 1-Acyl-sn-glycero-3-phosphoethanolamine + Fatty acid (R02053_in), EC 3.1.1.4
   Phosphatidylethanolamine + H2O ⇌ Fatty acid + 1-Acyl-sn-glycero-3-phosphoethanolamine  (inside)

30. Phosphatidylcholine + H2O <=> 1-Acyl-sn-glycero-3-phosphocholine + Fatty acid (R01315_in), EC 3.1.1.4
   H2O + Phosphatidylcholine ⇌ Fatty acid + 1-Acyl-sn-glycero-3-phosphocholine  (inside)

31. 2-Acyl-sn-glycero-3-phosphoethanolamine + H2O <=> Fatty acid + sn-Glycero-3-phosphoethanolamine (R03417_in), EC 3.1.1.5
   H2O + 2-Acyl-sn-glycero-3-phosphoethanolamine ⇌ Fatty acid + sn-Glycero-3-phosphoethanolamine  (inside)

32. sn-Glycero-3-phosphoethanolamine + H2O <=> Ethanolamine + sn-Glycerol 3-phosphate (R01470_in), EC 3.1.4.46, 3.1.4.2
   H2O + sn-Glycero-3-phosphoethanolamine ⇌ sn-Glycerol 3-phosphate + Ethanolamine  (inside)

33. CTP + sn-Glycerol 3-phosphate <=> Diphosphate + CDP-glycerol (R00856_in), EC 2.7.7.39
   sn-Glycerol 3-phosphate + CTP ⇌ Diphosphate + CDP-glycerol  (inside)

34. CDP-glycerol + H2O <=> CMP + sn-Glycerol 3-phosphate (R00855_in), EC 3.6.1.16
   H2O + CDP-glycerol ⇌ CMP + sn-Glycerol 3-phosphate  (inside)

35. Acyl phosphate + sn-Glycerol 3-phosphate <=> 1-Acyl-sn-glycerol 3-phosphate + Orthophosphate (R12241_in), EC 2.3.1.275
   sn-Glycerol 3-phosphate + Acyl phosphate ⇌ 1-Acyl-sn-glycerol 3-phosphate + Orthophosphate  (inside)

36. sn-Glycerol 3-phosphate + Acyl-CoA <=> 1-Acyl-sn-glycerol 3-phosphate + CoA (R00851_in), EC 2.3.1.15
   sn-Glycerol 3-phosphate + Acyl-CoA ⇌ 1-Acyl-sn-glycerol 3-phosphate + CoA  (inside)

37. Phosphatidate + CoA <=> 1-Acyl-sn-glycerol 3-phosphate + Acyl-CoA (R02241_in), EC 2.3.1.51
   Phosphatidate + CoA ⇌ 1-Acyl-sn-glycerol 3-phosphate + Acyl-CoA  (inside)

38. Phosphatidylethanolamine + CoA <=> 1-Acyl-sn-glycero-3-phosphoethanolamine + Acyl-CoA (R04480_in), EC 2.3.1.23
   Phosphatidylethanolamine + CoA ⇌ Acyl-CoA + 1-Acyl-sn-glycero-3-phosphoethanolamine  (inside)

39. Acyl-CoA + 2-Acyl-sn-glycerol 3-phosphate <=> CoA + Phosphatidate (R02242_in), EC 2.3.1.52
   2-Acyl-sn-glycerol 3-phosphate + Acyl-CoA ⇌ Phosphatidate + CoA  (inside)

40. ATP + 1,2-Diacyl-sn-glycerol <=> ADP + Phosphatidate (R02240_in), EC 2.7.1.107
   ATP + 1,2-Diacyl-sn-glycerol ⇌ ADP + Phosphatidate  (inside)

41. Phosphatidate + H2O <=> 1,2-Diacyl-sn-glycerol + Orthophosphate (R02239_in), EC 3.1.3.81, 3.1.3.4
   H2O + Phosphatidate ⇌ 1,2-Diacyl-sn-glycerol + Orthophosphate  (inside)

42. 1,2-Diacyl-sn-glycerol + S-Adenosyl-L-methionine <=> Diacylglycerylhomoserine + 5'-Methylthioadenosine (R09072_in)
   S-Adenosyl-L-methionine + 1,2-Diacyl-sn-glycerol ⇌ 5'-Methylthioadenosine + Diacylglycerylhomoserine  (inside)

43. Diacylglycerylhomoserine + 3 S-Adenosyl-L-methionine <=> Diacylglyceryl-N,N,N-trimethylhomoserine + 3 S-Adenosyl-L-homocysteine (R09073_in)
   3 S-Adenosyl-L-methionine + Diacylglycerylhomoserine ⇌ Diacylglyceryl-N,N,N-trimethylhomoserine + 3 S-Adenosyl-L-homocysteine  (inside)

44. S-Adenosyl-L-methionine + Phosphatidyl-N-methylethanolamine <=> S-Adenosyl-L-homocysteine + Phosphatidyl-N-dimethylethanolamine (R03424_in), EC 2.1.1.71, 2.1.1.16
   Phosphatidyl-N-methylethanolamine + S-Adenosyl-L-methionine ⇌ Phosphatidyl-N-dimethylethanolamine + S-Adenosyl-L-homocysteine  (inside)

45. S-Adenosyl-L-methionine + Phosphodimethylethanolamine <=> S-Adenosyl-L-homocysteine + Choline phosphate (R06869_in), EC 2.1.1.103
   S-Adenosyl-L-methionine + Phosphodimethylethanolamine ⇌ Choline phosphate + S-Adenosyl-L-homocysteine  (inside)

46. S-Adenosyl-L-methionine + Ethanolamine phosphate <=> S-Adenosyl-L-homocysteine + N-Methylethanolamine phosphate (R02037_in), EC 2.1.1.103
   S-Adenosyl-L-methionine + Ethanolamine phosphate ⇌ S-Adenosyl-L-homocysteine + N-Methylethanolamine phosphate  (inside)

47. S-Adenosyl-L-methionine + Phosphatidyl-N-dimethylethanolamine <=> S-Adenosyl-L-homocysteine + Phosphatidylcholine (R01320_in), EC 2.1.1.71, 2.1.1.16
   Phosphatidyl-N-dimethylethanolamine + S-Adenosyl-L-methionine ⇌ S-Adenosyl-L-homocysteine + Phosphatidylcholine  (inside)

48. S-Adenosyl-L-methionine + N-Methylethanolamine phosphate <=> S-Adenosyl-L-homocysteine + Phosphodimethylethanolamine (R06868_in), EC 2.1.1.103
   S-Adenosyl-L-methionine + N-Methylethanolamine phosphate ⇌ Phosphodimethylethanolamine + S-Adenosyl-L-homocysteine  (inside)

49. S-Adenosyl-L-methionine + Phosphatidylethanolamine <=> S-Adenosyl-L-homocysteine + Phosphatidyl-N-methylethanolamine (R02056_in), EC 2.1.1.17
   Phosphatidylethanolamine + S-Adenosyl-L-methionine ⇌ Phosphatidyl-N-methylethanolamine + S-Adenosyl-L-homocysteine  (inside)

50. Phosphatidylcholine + L-Serine <=> Phosphatidylserine + Choline (R07377_in)
   L-Serine + Phosphatidylcholine ⇌ Choline + Phosphatidylserine  (inside)

51. Acetyl-CoA + Choline <=> CoA + Acetylcholine (R01023_in), EC 2.3.1.6
   Choline + Acetyl-CoA ⇌ Acetylcholine + CoA  (inside)

52. Acetylcholine + H2O <=> Choline + Acetate (R01026_in), EC 3.1.1.7, 3.1.1.8
   H2O + Acetylcholine ⇌ Choline + Acetate  (inside)

53. CDP-diacylglycerol + Choline <=> CMP + Phosphatidylcholine (R05794_in), EC 2.7.8.24
   Choline + CDP-diacylglycerol ⇌ CMP + Phosphatidylcholine  (inside)

54. Phosphatidylcholine + Sterol <=> 1-Acyl-sn-glycero-3-phosphocholine + Steryl ester (R02114_in), EC 2.3.1.43
   Sterol + Phosphatidylcholine ⇌ Steryl ester + 1-Acyl-sn-glycero-3-phosphocholine  (inside)

55. Acyl-CoA + 1-Acyl-sn-glycero-3-phosphocholine <=> CoA + Phosphatidylcholine (R01318_in), EC 2.3.1.23
   1-Acyl-sn-glycero-3-phosphocholine + Acyl-CoA ⇌ CoA + Phosphatidylcholine  (inside)

56. Acyl-CoA + 2-Acyl-sn-glycero-3-phosphocholine <=> CoA + Phosphatidylcholine (R01319_in), EC 2.3.1.62
   2-Acyl-sn-glycero-3-phosphocholine + Acyl-CoA ⇌ CoA + Phosphatidylcholine  (inside)

57. CDP-choline + 1,2-Diacyl-sn-glycerol <=> CMP + Phosphatidylcholine (R01321_in), EC 2.7.8.2
   CDP-choline + 1,2-Diacyl-sn-glycerol ⇌ CMP + Phosphatidylcholine  (inside)

58. Phosphatidylcholine + H2O <=> 1,2-Diacyl-sn-glycerol + Choline phosphate (R01312_in), EC 3.1.4.3
   H2O + Phosphatidylcholine ⇌ Choline phosphate + 1,2-Diacyl-sn-glycerol  (inside)

59. Choline phosphate + H2O <=> Choline + Orthophosphate (R06871_in), EC 3.1.3.75
   H2O + Choline phosphate ⇌ Choline + Orthophosphate  (inside)

60. ATP + Choline <=> ADP + Choline phosphate (R01021_in), EC 2.7.1.32
   Choline + ATP ⇌ ADP + Choline phosphate  (inside)

61. CTP + Choline phosphate <=> Diphosphate + CDP-choline (R01890_in), EC 2.7.7.15
   Choline phosphate + CTP ⇌ Diphosphate + CDP-choline  (inside)

62. sn-Glycero-3-phosphocholine + H2O <=> Choline + sn-Glycerol 3-phosphate (R01030_in), EC 3.1.4.46, 3.1.4.2
   H2O + sn-Glycero-3-phosphocholine ⇌ Choline + sn-Glycerol 3-phosphate  (inside)

63. Phosphatidylglycerol + H2O <=> 1,2-Diacyl-sn-glycerol + sn-Glycerol 3-phosphate (R02027_in), EC 3.1.4.3
   H2O + Phosphatidylglycerol ⇌ sn-Glycerol 3-phosphate + 1,2-Diacyl-sn-glycerol  (inside)

64. CDP-diacylglycerol + sn-Glycerol 3-phosphate <=> CMP + Phosphatidylglycerophosphate (R01801_in), EC 2.7.8.5
   sn-Glycerol 3-phosphate + CDP-diacylglycerol ⇌ CMP + Phosphatidylglycerophosphate  (inside)

65. Phosphatidylglycerophosphate + H2O <=> Phosphatidylglycerol + Orthophosphate (R02029_in), EC 3.1.3.27
   H2O + Phosphatidylglycerophosphate ⇌ Phosphatidylglycerol + Orthophosphate  (inside)

66. 2 Phosphatidylglycerol <=> Cardiolipin + Glycerol (R07390_in)
   2 Phosphatidylglycerol ⇌ Cardiolipin + Glycerol  (inside)

67. Phosphatidylglycerol + Phosphatidylethanolamine <=> Cardiolipin + Ethanolamine (R11062_in)
   Phosphatidylethanolamine + Phosphatidylglycerol ⇌ Ethanolamine + Cardiolipin  (inside)

68. L-Serine <=> Ethanolamine + CO2 (R12757_in)
   L-Serine ⇌ Ethanolamine + CO2  (inside)

69. Phosphatidylethanolamine + H2O <=> Ethanolamine + Phosphatidate (R02051_in), EC 3.1.4.4
   Phosphatidylethanolamine + H2O ⇌ Phosphatidate + Ethanolamine  (inside)

70. Phosphatidylethanolamine + L-Serine <=> Phosphatidylserine + Ethanolamine (R07376_in), EC 2.7.8.29
   Phosphatidylethanolamine + L-Serine ⇌ Ethanolamine + Phosphatidylserine  (inside)

71. ATP + Ethanolamine <=> ADP + Ethanolamine phosphate (R01468_in), EC 2.7.1.82
   ATP + Ethanolamine ⇌ ADP + Ethanolamine phosphate  (inside)

72. L-Serine-phosphoethanolamine + H2O <=> L-Serine + Ethanolamine phosphate (R02817_in), EC 3.1.4.13
   H2O + L-Serine-phosphoethanolamine ⇌ L-Serine + Ethanolamine phosphate  (inside)

73. CDP-diacylglycerol + L-Serine <=> CMP + Phosphatidylserine (R01800_in), EC 2.7.8.8
   L-Serine + CDP-diacylglycerol ⇌ CMP + Phosphatidylserine  (inside)

74. Phosphatidylserine <=> Phosphatidylethanolamine + CO2 (R02055_in), EC 4.1.1.65
   Phosphatidylserine ⇌ Phosphatidylethanolamine + CO2  (inside)

75. Acyl-[acyl-carrier protein] + 2-Acyl-sn-glycero-3-phosphoethanolamine <=> Acyl-carrier protein + Phosphatidylethanolamine (R04864_in), EC 2.3.1.40
   2-Acyl-sn-glycero-3-phosphoethanolamine + Acyl-[acyl-carrier protein] ⇌ Phosphatidylethanolamine + Acyl-carrier protein  (inside)

76. CDP-ethanolamine + 1,2-Diacyl-sn-glycerol <=> CMP + Phosphatidylethanolamine (R02057_in), EC 2.7.8.1
   1,2-Diacyl-sn-glycerol + CDP-ethanolamine ⇌ Phosphatidylethanolamine + CMP  (inside)

77. Phosphatidylethanolamine + H2O <=> 1,2-Diacyl-sn-glycerol + Ethanolamine phosphate (R02052_in), EC 3.1.4.3
   Phosphatidylethanolamine + H2O ⇌ 1,2-Diacyl-sn-glycerol + Ethanolamine phosphate  (inside)

78. CTP + Ethanolamine phosphate <=> Diphosphate + CDP-ethanolamine (R02038_in), EC 2.7.7.14
   Ethanolamine phosphate + CTP ⇌ Diphosphate + CDP-ethanolamine  (inside)

79. CDP-ethanolamine + L-Serine <=> CMP + L-Serine-phosphoethanolamine (R02563_in), EC 2.7.8.4
   L-Serine + CDP-ethanolamine ⇌ CMP + L-Serine-phosphoethanolamine  (inside)

80. Ethanolamine phosphate + H2O <=> Ethanolamine + Orthophosphate (R06870_in), EC 3.1.3.75
   H2O + Ethanolamine phosphate ⇌ Ethanolamine + Orthophosphate  (inside)

81. CTP + 1,2-Diacyl-sn-glycerol <=> CDP + Phosphatidate (R09944_in), EC 2.7.1.174
   1,2-Diacyl-sn-glycerol + CTP ⇌ Phosphatidate + CDP  (inside)

82. CTP + Phosphatidate <=> Diphosphate + CDP-diacylglycerol (R01799_in), EC 2.7.7.41
   Phosphatidate + CTP ⇌ Diphosphate + CDP-diacylglycerol  (inside)

83. CDP-diacylglycerol + myo-Inositol <=> CMP + 1-Phosphatidyl-D-myo-inositol (R01802_in), EC 2.7.8.11
   myo-Inositol + CDP-diacylglycerol ⇌ CMP + 1-Phosphatidyl-D-myo-inositol  (inside)

84. Acyl-CoA + 1-Acylglycerophosphoinositol <=> CoA + 1-Phosphatidyl-D-myo-inositol (R09034_in)
   1-Acylglycerophosphoinositol + Acyl-CoA ⇌ 1-Phosphatidyl-D-myo-inositol + CoA  (inside)

85. Phosphatidylglycerol + CDP-diacylglycerol <=> Cardiolipin + CMP (R02030_in), EC 2.7.8.41
   Phosphatidylglycerol + CDP-diacylglycerol ⇌ CMP + Cardiolipin  (inside)

86. Acyl-CoA + Monolysocardiolipin <=> CoA + Cardiolipin (R09037_in)
   Monolysocardiolipin + Acyl-CoA ⇌ Cardiolipin + CoA  (inside)

87. CDP-diacylglycerol + H2O <=> CMP + Phosphatidate (R01797_in), EC 3.6.1.26
   H2O + CDP-diacylglycerol ⇌ CMP + Phosphatidate  (inside)

88. Phosphatidylcholine + H2O <=> Phosphatidate + Choline (R01310_in), EC 3.1.4.4
   H2O + Phosphatidylcholine ⇌ Choline + Phosphatidate  (inside)

89. Acyl-CoA + 1-Acyl-sn-glycero-3-phosphoserine <=> CoA + Phosphatidylserine (R09035_in)
   1-Acyl-sn-glycero-3-phosphoserine + Acyl-CoA ⇌ Phosphatidylserine + CoA  (inside)

90. Acyl-CoA + 1-Acyl-sn-glycero-3-phosphoglycerol <=> CoA + Phosphatidylglycerol (R09036_in)
   Acyl-CoA + 1-Acyl-sn-glycero-3-phosphoglycerol ⇌ Phosphatidylglycerol + CoA  (inside)

91. sn-Glycerol 3-phosphate + Acyl-CoA <=> 2-Acyl-sn-glycerol 3-phosphate + CoA (R06872_in), EC 2.3.1.198
   sn-Glycerol 3-phosphate + Acyl-CoA ⇌ 2-Acyl-sn-glycerol 3-phosphate + CoA  (inside)